One subsystem of SRR9206489.asm1 (Gibbons-Lab/2021_microbiome_course_data), a genome-scale metabolic model of an organism or community that the file does not name: 223 reactions and 82 genes (part 2 of 2).
The model file names no subsystems; reactions are grouped by the subsystem or pathway that their identifiers have in BiGG, VMH, KEGG or MetaCyc, so a group may be only a fragment of its pathway.

122. Phosphatidate transport via ABC system (n-C14:0, periplasm)
   ATP [cytosol] + H2O [cytosol] + 1,2-ditetradecanoyl-sn-glycerol 3-phosphate [cytosol] → ADP [cytosol] + H+ [cytosol] + 1,2-ditetradecanoyl-sn-glycerol 3-phosphate [periplasm] + Phosphate [cytosol]
   Genes: k141_121_32
   MetaNetX MNXR102305

123. Phosphatidate transport via ABC system (n-C14:1, periplasm)
   ATP [cytosol] + H2O [cytosol] + 1,2-ditetradec-7-enoyl-sn-glycerol 3-phosphate [cytosol] → ADP [cytosol] + H+ [cytosol] + 1,2-ditetradec-7-enoyl-sn-glycerol 3-phosphate [periplasm] + Phosphate [cytosol]
   Genes: k141_121_32
   MetaNetX MNXR102306

124. Phosphatidate transport via ABC system (n-C16:0, periplasm)
   ATP [cytosol] + H2O [cytosol] + 1,2-dihexadecanoyl-sn-glycerol 3-phosphate [cytosol] → ADP [cytosol] + H+ [cytosol] + 1,2-dihexadecanoyl-sn-glycerol 3-phosphate [periplasm] + Phosphate [cytosol]
   Genes: k141_121_32
   MetaNetX MNXR102307

125. Phosphatidate transport via ABC system (n-C16:1, periplasm)
   ATP [cytosol] + H2O [cytosol] + 1,2-dihexadec-9-enoyl-sn-glycerol 3-phosphate [cytosol] → ADP [cytosol] + H+ [cytosol] + 1,2-dihexadec-9-enoyl-sn-glycerol 3-phosphate [periplasm] + Phosphate [cytosol]
   Genes: k141_121_32
   MetaNetX MNXR102308

126. Phosphatidate transport via ABC system (n-C18:0, periplasm)
   ATP [cytosol] + H2O [cytosol] + 1,2-dioctadecanoyl-sn-glycerol 3-phosphate [cytosol] → ADP [cytosol] + H+ [cytosol] + 1,2-dioctadecanoyl-sn-glycerol 3-phosphate [periplasm] + Phosphate [cytosol]
   Genes: k141_121_32
   MetaNetX MNXR102309

127. Phosphatidate transport via ABC system (n-C18:1, periplasm)
   ATP [cytosol] + H2O [cytosol] + 1,2-dioctadec-11-enoyl-sn-glycerol 3-phosphate [cytosol] → ADP [cytosol] + H+ [cytosol] + 1,2-dioctadec-11-enoyl-sn-glycerol 3-phosphate [periplasm] + Phosphate [cytosol]
   Genes: k141_121_32
   MetaNetX MNXR102310

128. Phosphatidylethanolamine transport via ABC system (n-C12:0, periplasm)
   ATP [cytosol] + H2O [cytosol] + Phosphatidylethanolamine (didodecanoyl, n-C12:0) [cytosol] → ADP [cytosol] + H+ [cytosol] + Phosphatidylethanolamine (didodecanoyl, n-C12:0) [periplasm] + Phosphate [cytosol]
   Genes: k141_121_32
   MetaNetX MNXR102441

129. Phosphatidylethanolamine transport via ABC system (n-C14:0, periplasm)
   ATP [cytosol] + H2O [cytosol] + Phosphatidylethanolamine (ditetradecanoyl, n-C14:0) [cytosol] → ADP [cytosol] + H+ [cytosol] + Phosphatidylethanolamine (ditetradecanoyl, n-C14:0) [periplasm] + Phosphate [cytosol]
   Genes: k141_121_32
   MetaNetX MNXR102442

130. Phosphatidylethanolamine transport via ABC system (n-C14:1, periplasm)
   ATP [cytosol] + H2O [cytosol] + Phosphatidylethanolamine (ditetradec-7-enoyl, n-C14:1) [cytosol] → ADP [cytosol] + H+ [cytosol] + Phosphatidylethanolamine (ditetradec-7-enoyl, n-C14:1) [periplasm] + Phosphate [cytosol]
   Genes: k141_121_32
   MetaNetX MNXR102443

131. Phosphatidylethanolamine transport via ABC system (n-C16:0, periplasm)
   ATP [cytosol] + H2O [cytosol] + Phosphatidylethanolamine (dihexadecanoyl, n-C16:0) [cytosol] → ADP [cytosol] + H+ [cytosol] + Phosphatidylethanolamine (dihexadecanoyl, n-C16:0) [periplasm] + Phosphate [cytosol]
   Genes: k141_121_32
   MetaNetX MNXR102444

132. Phosphatidylethanolamine transport via ABC system (n-C16:1, periplasm)
   ATP [cytosol] + H2O [cytosol] + Phosphatidylethanolamine (dihexadec-9enoyl, n-C16:1) [cytosol] → ADP [cytosol] + H+ [cytosol] + Phosphatidylethanolamine (dihexadec-9enoyl, n-C16:1) [periplasm] + Phosphate [cytosol]
   Genes: k141_121_32
   MetaNetX MNXR102445

133. Phosphatidylethanolamine transport via ABC system (n-C18:0, periplasm)
   ATP [cytosol] + H2O [cytosol] + Phosphatidylethanolamine (dioctadecanoyl, n-C18:0) [cytosol] → ADP [cytosol] + H+ [cytosol] + Phosphatidylethanolamine (dioctadecanoyl, n-C18:0) [periplasm] + Phosphate [cytosol]
   Genes: k141_121_32
   MetaNetX MNXR102450

134. Phosphatidylethanolamine transport via ABC system (n-C18:1, periplasm)
   ATP [cytosol] + H2O [cytosol] + Phosphatidylethanolamine (dioctadec-11-enoyl, n-C18:1) [cytosol] → ADP [cytosol] + H+ [cytosol] + Phosphatidylethanolamine (dioctadec-11-enoyl, n-C18:1) [periplasm] + Phosphate [cytosol]
   Genes: k141_121_32
   MetaNetX MNXR102459

135. Phosphatidylglycerol transport via ABC system (n-C12:0, periplasm)
   ATP [cytosol] + H2O [cytosol] + Phosphatidylglycerol (didodecanoyl, n-C12:0) [cytosol] → ADP [cytosol] + H+ [cytosol] + Phosphatidylglycerol (didodecanoyl, n-C12:0) [periplasm] + Phosphate [cytosol]
   Genes: k141_121_32
   MetaNetX MNXR102516

136. Phosphatidylglycerol transport via ABC system (n-C14:0, periplasm)
   ATP [cytosol] + H2O [cytosol] + Phosphatidylglycerol (ditetradecanoyl, n-C14:0) [cytosol] → ADP [cytosol] + H+ [cytosol] + Phosphatidylglycerol (ditetradecanoyl, n-C14:0) [periplasm] + Phosphate [cytosol]
   Genes: k141_121_32
   MetaNetX MNXR102517

137. Phosphatidylglycerol transport via ABC system (n-C14:1, periplasm)
   ATP [cytosol] + H2O [cytosol] + Phosphatidylglycerol (ditetradec-7-enoyl, n-C14:1) [cytosol] → ADP [cytosol] + H+ [cytosol] + Phosphatidylglycerol (ditetradec-7-enoyl, n-C14:1) [periplasm] + Phosphate [cytosol]
   Genes: k141_121_32
   MetaNetX MNXR102518

138. Phosphatidylglycerol transport via ABC system (n-C16:0, periplasm)
   ATP [cytosol] + H2O [cytosol] + Phosphatidylglycerol (dihexadecanoyl, n-C16:0) [cytosol] → ADP [cytosol] + H+ [cytosol] + Phosphatidylglycerol (dihexadecanoyl, n-C16:0) [periplasm] + Phosphate [cytosol]
   Genes: k141_121_32
   MetaNetX MNXR102519

139. Phosphatidylglycerol transport via ABC system (n-C16:1, periplasm)
   ATP [cytosol] + H2O [cytosol] + Phosphatidylglycerol (dihexadec-9-enoyl, n-C16:1) [cytosol] → ADP [cytosol] + H+ [cytosol] + Phosphatidylglycerol (dihexadec-9-enoyl, n-C16:1) [periplasm] + Phosphate [cytosol]
   Genes: k141_121_32
   MetaNetX MNXR102520

140. Phosphatidylglycerol transport via ABC system (n-C18:0, periplasm)
   ATP [cytosol] + H2O [cytosol] + Phosphatidylglycerol (dioctadecanoyl, n-C18:0) [cytosol] → ADP [cytosol] + H+ [cytosol] + Phosphatidylglycerol (dioctadecanoyl, n-C18:0) [periplasm] + Phosphate [cytosol]
   Genes: k141_121_32
   MetaNetX MNXR102521

141. Phosphatidylglycerol transport via ABC system (n-C18:1, periplasm)
   ATP [cytosol] + H2O [cytosol] + Phosphatidylglycerol (dioctadec-11-enoyl, n-C18:1) [cytosol] → ADP [cytosol] + H+ [cytosol] + Phosphatidylglycerol (dioctadec-11-enoyl, n-C18:1) [periplasm] + Phosphate [cytosol]
   Genes: k141_121_32
   MetaNetX MNXR102524

142. Phosphatidylglycerophosphate transport via ABC system (n-C12:0, periplasm)
   ATP [cytosol] + H2O [cytosol] + Phosphatidylglycerophosphate (didodecanoyl, n-C12:0) [cytosol] → ADP [cytosol] + H+ [cytosol] + Phosphatidylglycerophosphate (didodecanoyl, n-C12:0) [periplasm] + Phosphate [cytosol]
   Genes: k141_121_32
   MetaNetX MNXR102550

143. Phosphatidylglycerophosphate transport via ABC system (n-C14:0, periplasm)
   ATP [cytosol] + H2O [cytosol] + Phosphatidylglycerophosphate (ditetradecanoyl, n-C14:0) [cytosol] → ADP [cytosol] + H+ [cytosol] + Phosphatidylglycerophosphate (ditetradecanoyl, n-C14:0) [periplasm] + Phosphate [cytosol]
   Genes: k141_121_32
   MetaNetX MNXR102551

144. Phosphatidylglycerophosphate transport via ABC system (n-C14:1, periplasm)
   ATP [cytosol] + H2O [cytosol] + Phosphatidylglycerophosphate (ditetradec-7-enoyl, n-C14:1) [cytosol] → ADP [cytosol] + H+ [cytosol] + Phosphatidylglycerophosphate (ditetradec-7-enoyl, n-C14:1) [periplasm] + Phosphate [cytosol]
   Genes: k141_121_32
   MetaNetX MNXR102552

145. Phosphatidylglycerophosphate transport via ABC system (n-C16:0, periplasm)
   ATP [cytosol] + H2O [cytosol] + Phosphatidylglycerophosphate (dihexadecanoyl, n-C16:0) [cytosol] → ADP [cytosol] + H+ [cytosol] + Phosphatidylglycerophosphate (dihexadecanoyl, n-C16:0) [periplasm] + Phosphate [cytosol]
   Genes: k141_121_32
   MetaNetX MNXR102553

146. Phosphatidylglycerophosphate transport via ABC system (n-C16:1, periplasm)
   ATP [cytosol] + H2O [cytosol] + Phosphatidylglycerophosphate (dihexadec-9-enoyl, n-C16:1) [cytosol] → ADP [cytosol] + H+ [cytosol] + Phosphatidylglycerophosphate (dihexadec-9-enoyl, n-C16:1) [periplasm] + Phosphate [cytosol]
   Genes: k141_121_32
   MetaNetX MNXR102554

147. Phosphatidylglycerophosphate transport via ABC system (n-C18:0, periplasm)
   ATP [cytosol] + H2O [cytosol] + Phosphatidylglycerophosphate (dioctadecanoyl, n-C18:0) [cytosol] → ADP [cytosol] + H+ [cytosol] + Phosphatidylglycerophosphate (dioctadecanoyl, n-C18:0) [periplasm] + Phosphate [cytosol]
   Genes: k141_121_32
   MetaNetX MNXR102555

148. Phosphatidylglycerophosphate transport via ABC system (n-C18:1, periplasm)
   ATP [cytosol] + H2O [cytosol] + Phosphatidylglycerophosphate (dioctadec-11-enoyl, n-C18:1) [cytosol] → ADP [cytosol] + H+ [cytosol] + Phosphatidylglycerophosphate (dioctadec-11-enoyl, n-C18:1) [periplasm] + Phosphate [cytosol]
   Genes: k141_121_32
   MetaNetX MNXR102558

149. Phosphate transport in via three Na+ symporter (periplasm)
   3 Sodium [periplasm] + Phosphate [periplasm] → 3 Sodium [cytosol] + Phosphate [cytosol]
   Genes: k141_26_13
   MetaNetX MNXR102874

150. Inorganic diphosphatase (one proton translocation) (periplasm), EC 3.6.1.1
   H2O [cytosol] + Diphosphate [cytosol] → H+ [periplasm] + 2 Phosphate [cytosol]
   Genes: k141_121_6
   Rhea 24576, 24577; KEGG R00004; MetaNetX MNXR100808

151. L-Prolinylglycine (Pro-Gly) transport via ABC system (periplasm)
   ATP [cytosol] + H2O [cytosol] + L-Prolinylglycine [periplasm] → ADP [cytosol] + H+ [cytosol] + Phosphate [cytosol] + L-Prolinylglycine [cytosol]
   Genes: k141_54_138
   MetaNetX MNXR103190

152. L-proline transport via ABC system (periplasm)
   ATP [cytosol] + H2O [cytosol] + L-Proline [periplasm] → ADP [cytosol] + H+ [cytosol] + Phosphate [cytosol] + L-Proline [cytosol]
   Genes: k141_19_7 or k141_74_33 or k141_95_8 or (k141_19_6 and k141_19_7) or (k141_19_5 and k141_19_6 and k141_19_7)
   Rhea 29815, 29816; MetaNetX MNXR103210

153. Putrescine transport via ABC system (periplasm), EC 3.6.3.31
   ATP [cytosol] + H2O [cytosol] + Putrescine [periplasm] → ADP [cytosol] + H+ [cytosol] + Phosphate [cytosol] + Putrescine [cytosol]
   Genes: k141_10_6 or (k141_100_32 and k141_10_4) or (k141_10_4 and k141_10_6) or (k141_10_5 and k141_10_6) or (k141_100_32 and k141_10_4 and k141_10_5) or (k141_10_4 and k141_10_5 and k141_10_6) or (k141_10_4 and k141_10_5 and k141_99_15)
   Rhea 29995, 29996; MetaNetX MNXR103338

154. P methyltoluene passive diffusion
   P-methyltoluene [periplasm] → P-methyltoluene [cytosol]
   MetaNetX MNXR103388

155. R 3 Hydroxyphenyl acid transport diffusion C100   periplasm
   3 Hydroxy 10 phenyldecanoic acid [periplasm] ⇌ 3 Hydroxy 10 phenyldecanoic acid [cytosol]

156. R 3 Hydroxyphenyl acid transport diffusion C50   periplasm
   3 Hydroxy 5 phenylpentanoic acic [periplasm] ⇌ 3 Hydroxy 5 phenylpentanoic acic [cytosol]

157. R 3 Hydroxyphenyl acid transport diffusion C60   periplasm
   3 Hydroxy 6 phenylhexanoic acid [periplasm] ⇌ 3 Hydroxy 6 phenylhexanoic acid [cytosol]

158. R 3 Hydroxyphenyl acid transport diffusion C70   periplasm
   3 Hydroxy 7 phenylheptanoic acid [periplasm] ⇌ 3 Hydroxy 7 phenylheptanoic acid [cytosol]

159. R 3 Hydroxyphenyl acid transport diffusion C80   periplasm
   3 Hydroxy 8 phenyloctanoic acid [periplasm] ⇌ 3 Hydroxy 8 phenyloctanoic acid [cytosol]

160. R 3 Hydroxyphenyl acid transport diffusion C90   periplasm
   3 Hydroxy 9 phenylnonanoic acid [periplasm] ⇌ 3 Hydroxy 9 phenylnonanoic acid [cytosol]

161. D-ribose transport via ABC system (periplasm), EC 3.6.3.17
   ATP [cytosol] + H2O [cytosol] + D-Ribose [periplasm] → ADP [cytosol] + H+ [cytosol] + Phosphate [cytosol] + D-Ribose [cytosol]
   Genes: k141_103_201 or k141_121_11 or k141_50_27
   Rhea 29903, 29904; MetaNetX MNXR104034

162. L-rhamnose transport via proton symport (periplasm)
   H+ [periplasm] + L-Rhamnose [periplasm] → H+ [cytosol] + L-Rhamnose [cytosol]
   Genes: k141_7_87
   Rhea 29947, 29948; MetaNetX MNXR104041

163. Salmochelin S4 transport via ABC system periplasm
   ATP [cytosol] + H2O [cytosol] + Salmochelin-S4 [cytosol] → ADP [cytosol] + H+ [cytosol] + Phosphate [cytosol] + Salmochelin-S4 [periplasm]
   Genes: k141_121_32
   MetaNetX MNXR104260

164. Sulfite transport via ABC system (periplasm)
   ATP [cytosol] + H2O [cytosol] + Sulfite [periplasm] → ADP [cytosol] + H+ [cytosol] + Phosphate [cytosol] + Sulfite [cytosol]
   Genes: k141_47_8
   MetaNetX MNXR104458

165. Sulfate transport via sodium symport
   Sodium [periplasm] + Sulfate [periplasm] → Sodium [cytosol] + Sulfate [cytosol]
   Genes: k141_50_3

166. Sucrose transport via PEP:Pyr  (periplasm)
   Phosphoenolpyruvate [cytosol] + Sucrose [periplasm] → Pyruvate [cytosol] + Sucrose 6-phosphate [cytosol]
   Genes: k141_82_42
   MetaNetX MNXR104643

167. D-tartrate transport via proton symport (3 H) (periplasm)
   3 H+ [periplasm] + D-tartrate [periplasm] → 3 H+ [cytosol] + D-tartrate [cytosol]
   Genes: k141_76_7
   MetaNetX MNXR104725

168. Thymidine transport in via proton symport (periplasm)
   H+ [periplasm] + Thymidine [periplasm] → H+ [cytosol] + Thymidine [cytosol]
   Genes: k141_86_130
   Rhea 29955, 29956; MetaNetX MNXR104818

169. L-threonine transport via ABC system (periplasm)
   ATP [cytosol] + H2O [cytosol] + L-Threonine [periplasm] → ADP [cytosol] + H+ [cytosol] + Phosphate [cytosol] + L-Threonine [cytosol]
   Genes: k141_47_6 or (k141_47_6 and k141_50_27)
   MetaNetX MNXR104849

170. Trinitrotoluene transport via diffusion  periplasm to cytosol  irreversible
   2 4 6 Trinitrotoluene [periplasm] → 2 4 6 Trinitrotoluene [cytosol]

171. Toluene transport via diffusion
   Toluene [periplasm] → Toluene [cytosol]
   MetaNetX MNXR104917

172. Trehalose transport via PEP:Pyr PTS (periplasm), EC 2.7.1.69
   Phosphoenolpyruvate [cytosol] + Trehalose [periplasm] → Pyruvate [cytosol] + Alpha,alpha'-Trehalose 6-phosphate [cytosol]
   Genes: k141_82_42
   MetaNetX MNXR104931

173. Tetracycline transport
   H+ [periplasm] + Tetracycline [periplasm] → H+ [cytosol] + Tetracycline [cytosol]

174. Uric acid transporter
   H+ [periplasm] + Urate [periplasm] → H+ [cytosol] + Urate [cytosol]
   Genes: k141_7_26

175. Uracil transport in via proton symport (periplasm)
   H+ [periplasm] + Uracil [periplasm] → H+ [cytosol] + Uracil [cytosol]
   Genes: k141_53_121 or k141_7_26
   Rhea 29239, 29240; MetaNetX MNXR105148

176. Urea transport via facilitate diffusion (periplasm)
   Urea [periplasm] ⇌ Urea [cytosol]
   Genes: k141_72_165
   Rhea 32799, 32800; MetaNetX MNXR105156

177. Uridine transport in via proton symport (periplasm)
   H+ [periplasm] + Uridine [periplasm] → H+ [cytosol] + Uridine [cytosol]
   Genes: k141_86_130
   Rhea 29951, 29952; MetaNetX MNXR105166

178. L-valine transport via ABC system (periplasm)
   ATP [cytosol] + H2O [cytosol] + L-Valine [periplasm] → ADP [cytosol] + H+ [cytosol] + Phosphate [cytosol] + L-Valine [cytosol]
   Genes: k141_47_6 or k141_95_8 or (k141_47_6 and k141_50_27) or (k141_47_6 and k141_74_33)
   Rhea 29803, 29804; MetaNetX MNXR105187

179. Xanthine transport in via proton symport (periplasm)
   H+ [periplasm] + Xanthine [periplasm] → H+ [cytosol] + Xanthine [cytosol]
   Genes: k141_53_121 or k141_7_26
   Rhea 29663, 29664; MetaNetX MNXR105227

180. Xanthosine transport via proton symport (periplasm)
   H+ [periplasm] + Xanthosine [periplasm] → H+ [cytosol] + Xanthosine [cytosol]
   Genes: k141_86_130
   Rhea 28939, 28940; MetaNetX MNXR105246

181. D-xylose transport in via proton symport (periplasm)
   H+ [periplasm] + D-Xylose [periplasm] → H+ [cytosol] + D-Xylose [cytosol]
   Genes: k141_54_436 or k141_86_66
   Rhea 28959, 28960; MetaNetX MNXR105271

182. 4-hydroxybenzoate transport out via antiporter
   4-Hydroxybenzoate [cytosol] + H+ [periplasm] → 4-Hydroxybenzoate [periplasm] + H+ [cytosol]
   Genes: k141_119_4

183. UHBZ1t LPAREN pp RPAREN
   4-Hydroxybenzoate [periplasm] + H+ [periplasm] → 4-Hydroxybenzoate [cytosol] + H+ [cytosol]
   MetaNetX MNXR105109

184. Autoinducer-2 ABC transporter
   ATP [cytosol] + H2O [cytosol] + (2R,4S)-2-methyl-2,3,3,4-tetrahydroxytetrahydrofuran [periplasm] → ADP [cytosol] + H+ [cytosol] + (2R,4S)-2-methyl-2,3,3,4-tetrahydroxytetrahydrofuran [cytosol] + Phosphate [cytosol]
   Genes: k141_50_27

185. Quorum signal AI-2 exporter
   (2R,4S)-2-methyl-2,3,3,4-tetrahydroxytetrahydrofuran [cytosol] → (2R,4S)-2-methyl-2,3,3,4-tetrahydroxytetrahydrofuran [periplasm]

186. L-arabinose transport via ABC system (periplasm), EC 3.6.3.17
   L-Arabinose [periplasm] + ATP [cytosol] + H2O [cytosol] → ADP [cytosol] + L-Arabinose [cytosol] + H+ [cytosol] + Phosphate [cytosol]
   Genes: k141_103_201 or k141_38_162
   MetaNetX MNXR95935

187. L-arabinose transport via proton antiport (periplasm)
   L-Arabinose [cytosol] + H+ [periplasm] → L-Arabinose [periplasm] + H+ [cytosol]
   Genes: k141_93_28
   MetaNetX MNXR95937

188. L-arabinose transport via proton symport (periplasm)
   L-Arabinose [periplasm] + H+ [periplasm] → L-Arabinose [cytosol] + H+ [cytosol]
   Genes: k141_67_94
   MetaNetX MNXR95936

189. Arsenate reversible transport via symport (periplasm)
   Arsenate [periplasm] + H+ [periplasm] → Arsenate [cytosol] + H+ [cytosol]
   Genes: k141_105_34
   MetaNetX MNXR96074

190. Arsenate transporter via sodium antiport (periplasm)
   Arsenate [cytosol] + Sodium [periplasm] → Arsenate [periplasm] + Sodium [cytosol]
   Genes: k141_54_427
   MetaNetX MNXR96075

191. Cadmium (Cd+2) transport out via proton antiport (periplasm)
   Cadmium [cytosol] + H+ [periplasm] + Potassium [periplasm] → Cadmium [periplasm] + H+ [cytosol] + Potassium [cytosol]
   Genes: k141_47_135 or (k141_103_205 and k141_53_127)
   MetaNetX MNXR96498

192. Ammonium transport out via K+ antiport (periplasm)
   Potassium [cytosol] + Ammonium [periplasm] → Potassium [periplasm] + Ammonium [cytosol]
   Genes: k141_50_8
   MetaNetX MNXR101952

193. Cobalt transport out via proton antiporter (periplasm)
   Co2+ [cytosol] + H+ [periplasm] + Potassium [periplasm] → Co2+ [periplasm] + H+ [cytosol] + Potassium [cytosol]
   Genes: k141_47_135 or (k141_103_205 and k141_53_127)
   MetaNetX MNXR96822

194. Iron(II) transport out via antiport (periplasm)
   Fe2+ [cytosol] + H+ [periplasm] + Potassium [periplasm] → Fe2+ [periplasm] + H+ [cytosol] + Potassium [cytosol]
   Genes: k141_47_135 or (k141_103_205 and k141_53_127)
   MetaNetX MNXR99507

195. Iron (II) transport via ABC system (GTP) (periplasm)
   Fe2+ [periplasm] + GTP [cytosol] + H2O [cytosol] → Fe2+ [cytosol] + GDP [cytosol] + H+ [cytosol] + Phosphate [cytosol]
   Genes: k141_98_10
   MetaNetX MNXR99502

196. H+/K+ gastric/non-gastric P-ATPase and ABC ATPase (periplasm), EC 3.6.3.10, 3.6.3.12
   ATP [cytosol] + H2O [cytosol] + Potassium [periplasm] → ADP [cytosol] + H+ [periplasm] + Potassium [cytosol] + Phosphate [cytosol]
   Genes: k141_60_1 and k141_60_2 and k141_60_3
   Rhea 16777, 16778; MetaNetX MNXR100657

197. Nickel transport out via antiport (periplasm)
   H+ [periplasm] + Potassium [periplasm] + Nickel [cytosol] → H+ [cytosol] + Potassium [cytosol] + Nickel [periplasm]
   Genes: k141_47_135 or (k141_103_205 and k141_53_127)
   MetaNetX MNXR101957

198. Zinc transport out via antiport (periplasm)
   H+ [periplasm] + Potassium [periplasm] + Zinc [cytosol] → H+ [cytosol] + Potassium [cytosol] + Zinc [periplasm]
   Genes: k141_47_135 or (k141_103_205 and k141_53_127)
   MetaNetX MNXR105279

199. D-carnitine transport via ABC system (periplasm)
   ATP [cytosol] + D-Carnitine [periplasm] + H2O [cytosol] → ADP [cytosol] + D-Carnitine [cytosol] + H+ [cytosol] + Phosphate [cytosol]
   Genes: (k141_19_6 and k141_19_7) or (k141_19_5 and k141_19_6 and k141_19_7)
   MetaNetX MNXR96902

200. L-carnitine/D-carnitine antiporter (periplasm)
   D-Carnitine [cytosol] + L-Carnitine [periplasm] → D-Carnitine [periplasm] + L-Carnitine [cytosol]
   MetaNetX MNXR96909

201. Chromate transport via ABC system (periplasm)
   ATP [cytosol] + Chromate [periplasm] + H2O [cytosol] → ADP [cytosol] + Chromate [cytosol] + H+ [cytosol] + Phosphate [cytosol]
   Genes: k141_47_8
   MetaNetX MNXR96912

202. Chromate transport out via proton antiport (cytoplasm to periplasm)
   Chromate [cytosol] + H+ [periplasm] → Chromate [periplasm] + H+ [cytosol]
   Genes: k141_112_10
   MetaNetX MNXR96913

203. L-cysteine export via ABC system (cytoplasm to periplasm), EC 3.6.3.21
   ATP [cytosol] + L-Cysteine [cytosol] + H2O [cytosol] → ADP [cytosol] + L-Cysteine [periplasm] + H+ [cytosol] + Phosphate [cytosol]
   Genes: k141_121_32 or k141_86_171 or (k141_10_21 and k141_14_23) or (k141_121_32 and k141_14_23) or (k141_14_23 and k141_86_171)
   Rhea 29783, 29784; MetaNetX MNXR97026

204. L-cysteine uptake via ABC system (periplasm), EC 3.6.3.21
   ATP [cytosol] + L-Cysteine [periplasm] + H2O [cytosol] → ADP [cytosol] + L-Cysteine [cytosol] + H+ [cytosol] + Phosphate [cytosol]
   Genes: k141_121_11
   Rhea 29783, 29784; MetaNetX MNXR97025

205. D-arabinose transport via ABC system (periplasm)
   D Arabinose [periplasm] + ATP [cytosol] + H2O [cytosol] → ADP [cytosol] + D Arabinose [cytosol] + H+ [cytosol] + Phosphate [cytosol]
   Genes: k141_38_162
   MetaNetX MNXR95934

206. D-arabinose transport via proton antiport (periplasm)
   D Arabinose [cytosol] + H+ [periplasm] → D Arabinose [periplasm] + H+ [cytosol]
   Genes: k141_93_28
   MetaNetX MNXR97149

207. D-arabinose transport via proton symport (periplasm)
   D Arabinose [periplasm] + H+ [periplasm] → D Arabinose [cytosol] + H+ [cytosol]
   Genes: k141_67_94
   MetaNetX MNXR97148

208. Glycine betaine transport via ABC system (periplasm)
   ATP [cytosol] + Glycine betaine [periplasm] + H2O [cytosol] → ADP [cytosol] + Glycine betaine [cytosol] + H+ [cytosol] + Phosphate [cytosol]
   Genes: k141_19_7 or (k141_19_6 and k141_19_7) or (k141_19_5 and k141_19_6 and k141_19_7)
   Rhea 32783, 32784; MetaNetX MNXR100314

209. Glycine betaine transport via proton antiport (periplasm)
   Glycine betaine [cytosol] + H+ [periplasm] → Glycine betaine [periplasm] + H+ [cytosol]

210. Glycine transport in via sodium symport (periplasm)
   Glycine [periplasm] + Sodium [periplasm] → Glycine [cytosol] + Sodium [cytosol]
   Genes: k141_7_29
   MetaNetX MNXR100351

211. Glycine transport via facillitated diffusion
   Glycine [cytosol] ⇌ Glycine [periplasm]
   Genes: k141_72_165

212. Glutathione export via ABC system (cytoplasm to periplasm)
   ATP [cytosol] + Reduced glutathione [cytosol] + H2O [cytosol] → ADP [cytosol] + Reduced glutathione [periplasm] + H+ [cytosol] + Phosphate [cytosol]
   Genes: k141_121_32 or k141_86_171 or (k141_10_21 and k141_14_23) or (k141_121_32 and k141_14_23) or (k141_14_23 and k141_86_171)
   Rhea 29787, 29788; MetaNetX MNXR100447

213. Reduced glutathione via ABC system (periplasm)
   ATP [cytosol] + Reduced glutathione [periplasm] + H2O [cytosol] → ADP [cytosol] + Reduced glutathione [cytosol] + H+ [cytosol] + Phosphate [cytosol]
   Genes: k141_29_2
   Rhea 29787, 29788; MetaNetX MNXR100448

214. L-lysine transport via ABC system (periplasm), EC 3.6.3.21
   ATP [cytosol] + H2O [cytosol] + L-Lysine [periplasm] → ADP [cytosol] + H+ [cytosol] + L-Lysine [cytosol] + Phosphate [cytosol]
   Genes: k141_121_11 or k141_47_8
   Rhea 29887, 29888; MetaNetX MNXR101265

215. L-lysine transport out via proton antiport (cytoplasm to periplasm)
   H+ [periplasm] + L-Lysine [cytosol] → H+ [cytosol] + L-Lysine [periplasm]
   Genes: k141_53_85
   MetaNetX MNXR101267

216. Melibiose transport in via symport (periplasm)
   H+ [periplasm] + Melibiose [periplasm] → H+ [cytosol] + Melibiose [cytosol]
   MetaNetX MNXR138587

217. Melibiose transport in via antiport (periplasm)
   H+ [periplasm] + Melibiose [cytosol] → H+ [cytosol] + Melibiose [periplasm]
   Genes: k141_93_28
   MetaNetX MNXR138588

218. Manganese transport in via permease (no H+)
   Manganese [cytosol] → Manganese [periplasm]
   Genes: k141_113_176

219. Manganese (Mn+2) transport in via proton symport (periplasm)
   H+ [periplasm] + Manganese [periplasm] → H+ [cytosol] + Manganese [cytosol]
   Genes: k141_22_14 or k141_82_59
   Rhea 29007, 29008; MetaNetX MNXR101681

220. Protoheme transport via ABC system  periplasm to cytosol
   ATP [cytosol] + H2O [cytosol] + Protoheme [periplasm] → ADP [cytosol] + H+ [cytosol] + Protoheme [cytosol] + Phosphate [cytosol]
   Genes: k141_103_264 and k141_74_86

221. Protoheme transport via ABC system (periplasm), EC 3.6.3.41
   ATP [cytosol] + H2O [cytosol] + Protoheme [cytosol] → ADP [cytosol] + H+ [cytosol] + Protoheme [periplasm] + Phosphate [cytosol]
   Genes: k141_29_2
   Rhea 19261, 19262; MetaNetX MNXR102624

222. Spermidine transport via ABC system (periplasm), EC 3.6.3.31
   ATP [cytosol] + H2O [cytosol] + Spermidine [periplasm] → ADP [cytosol] + H+ [cytosol] + Phosphate [cytosol] + Spermidine [cytosol]
   Genes: k141_10_6 or (k141_10_4 and k141_10_6) or (k141_10_5 and k141_10_6) or (k141_10_4 and k141_10_5 and k141_10_6)
   Rhea 29999, 30000; MetaNetX MNXR104494

223. Spermidine transport out via proton antiport (periplasm)
   H+ [periplasm] + Spermidine [cytosol] → H+ [cytosol] + Spermidine [periplasm]
   Rhea 28735, 28736; MetaNetX MNXR104497

Subsystem: Transport, Inner Membrane